# Metabolic pathways - Homoserinibacter sp. YIM 151385 (part 2 of 6)
KEGG pathway hom01100
Organism: Homoserinibacter sp. YIM 151385 (Prokaryotes > Bacteria > Actinomycetota > Homoserinibacter)
The steps and any description are KEGG's general ones. This genome's genes are matched to them by orthology.
Only part of this genome's gene assignments is listed here.

UDP-MurNAc biosynthesis, Fru-6P => UDP-MurNAc (module M00995, complete in this genome):
6) UDP-N-acetyl-3-(1-carboxyvinyl)-D-glucosamine <=> UDP-N-acetylmuramate. UDP-N-acetylmuramate + NAD+ <=> UDP-N-acetyl-3-(1-carboxyvinyl)-D-glucosamine + NADH + H+ (R03191, EC 1.3.1.98). Catalysed by UDP-N-acetylmuramate dehydrogenase: OF852_08425. Alternatively: UDP-N-acetylmuramate + NADP+ <=> UDP-N-acetyl-3-(1-carboxyvinyl)-D-glucosamine + NADPH + H+ (R03192, EC 1.3.1.98). Catalysed by UDP-N-acetylmuramate dehydrogenase: OF852_08425.

Methylcitrate cycle (module M00982, complete in this genome):
1) Oxaloacetate + Propanoyl-CoA <=> 2-Methylcitrate. 2-Methylcitrate + CoA <=> Propanoyl-CoA + Oxaloacetate + H2O (R00931, EC 2.3.3.5). Catalysed by 2-methylcitrate synthase: OF852_11015.
2) 2-Methylcitrate <=> 2-Methyl-trans-aconitate. Reaction R11263.
3) 2-Methyl-trans-aconitate <=> (Z)-But-2-ene-1,2,3-tricarboxylate. Reaction R11264.
* Alternative to steps 2-3: 2-Methylcitrate <=> (Z)-But-2-ene-1,2,3-tricarboxylate. 2-Methylcitrate <=> (Z)-But-2-ene-1,2,3-tricarboxylate + H2O (R04424, EC 4.2.1.79). Catalysed by 2-methylcitrate dehydratase: OF852_11025.
4) (Z)-But-2-ene-1,2,3-tricarboxylate <=> (2S,3R)-3-Hydroxybutane-1,2,3-tricarboxylate. (2S,3R)-3-Hydroxybutane-1,2,3-tricarboxylate <=> (Z)-But-2-ene-1,2,3-tricarboxylate + H2O (R04425, EC 4.2.1.99). Catalysed by aconitate hydratase A / 2-methylisocitrate dehydratase: acnA.
5) (2S,3R)-3-Hydroxybutane-1,2,3-tricarboxylate <=> Succinate. (2S,3R)-3-Hydroxybutane-1,2,3-tricarboxylate <=> Pyruvate + Succinate (R00409, EC 4.1.3.30). Catalysed by methylisocitrate lyase: prpB (OF852_11020).
6) Succinate <=> Fumarate. Reaction R02164 (sdhA, OF852_07715, sdhC, OF852_07705), as in step 8 of module M00009.
7) Fumarate <=> (S)-Malate. Reaction R01082 (OF852_00395), as in step 9 of module M00009.
8) (S)-Malate <=> Oxaloacetate. Reaction R00361 (mqo), as in step 10 of module M00009.

Pyrimidine deoxyribonucleotide biosynthesis, UDP => dTTP (module M00938, complete in this genome):
1) UDP <=> dUDP. Reaction R02018 (OF852_13745, OF852_13750), as in step 7 of module M00053.
2) dUDP <=> dUTP. Reaction R02331 (ndk), as in step 8 of module M00053.
3) dUTP <=> dUMP. dUTP + H2O <=> dUMP + Diphosphate (R02100, EC 3.6.1.23). Catalysed by dUTP diphosphatase: dut (OF852_02640).
4) dUMP <=> dTMP. 5,10-Methylenetetrahydrofolate + dUMP + NADPH + H+ <=> Tetrahydrofolate + dTMP + NADP+ (R06613, EC 2.1.1.148). Catalysed by thymidylate synthase (FAD): thyX (OF852_04815).
5) dTMP <=> dTDP. ATP + dTMP <=> ADP + dTDP (R02094, EC 2.7.4.9). Catalysed by dTMP kinase: tmk (OF852_07915).
6) dTDP <=> dTTP. ATP + dTDP <=> ADP + dTTP (R02093, EC 2.7.4.6). Catalysed by nucleoside-diphosphate kinase: ndk.

Ornithine-ammonia cycle (module M00978, complete in this genome):
1) Ammonia <=> L-Glutamine. ATP + L-Glutamate + Ammonia <=> ADP + Orthophosphate + L-Glutamine (R00253, EC 6.3.1.2). Catalysed by glutamine synthetase: glnA (OF852_02495), glnA (OF852_02530), OF852_13085.
2) L-Glutamine <=> Carbamoyl phosphate. 2 ATP + L-Glutamine + HCO3- + H2O <=> 2 ADP + Orthophosphate + L-Glutamate + Carbamoyl phosphate (R00575, EC 6.3.5.5). Catalysed by carbamoyl-phosphate synthase large subunit: carB (OF852_03440); carbamoyl-phosphate synthase small subunit: carA (OF852_03445).
3) Carbamoyl phosphate <=> L-Citrulline. Carbamoyl phosphate + L-Ornithine <=> Orthophosphate + L-Citrulline (R01398, EC 2.1.3.3). Catalysed by ornithine carbamoyltransferase: argF (OF852_04605).
4) L-Citrulline <=> N-(L-Arginino)succinate. ATP + L-Citrulline + L-Aspartate <=> AMP + Diphosphate + N-(L-Arginino)succinate (R01954, EC 6.3.4.5). Catalysed by argininosuccinate synthase: argG (OF852_12205).
5) N-(L-Arginino)succinate <=> L-Arginine. N-(L-Arginino)succinate <=> Fumarate + L-Arginine (R01086, EC 4.3.2.1). Catalysed by argininosuccinate lyase: argH (OF852_04595).
6) L-Arginine <=> CO2 + Ammonia. L-Arginine + 2 H2O <=> L-Ornithine + CO2 + 2 Ammonia (R13308, EC 3.5.3.27). Catalysed by arginine dihydrolase: OF852_09505.

Ornithine biosynthesis, glutamate => ornithine (module M00028, complete in this genome):
1) L-Glutamate <=> N-Acetyl-L-glutamate. Acetyl-CoA + L-Glutamate <=> CoA + N-Acetyl-L-glutamate (R00259, EC 2.3.1.1). Catalysed by amino-acid N-acetyltransferase: OF852_11705; glutamate N-acetyltransferase / amino-acid N-acetyltransferase: argJ (OF852_04620).
2) N-Acetyl-L-glutamate <=> N-Acetyl-L-glutamate 5-phosphate. ATP + N-Acetyl-L-glutamate <=> ADP + N-Acetyl-L-glutamate 5-phosphate (R02649, EC 2.7.2.8). Catalysed by acetylglutamate kinase: argB (OF852_04615).
3) N-Acetyl-L-glutamate 5-phosphate <=> N-Acetyl-L-glutamate 5-semialdehyde. N-Acetyl-L-glutamate 5-semialdehyde + Orthophosphate + NADP+ <=> N-Acetyl-L-glutamate 5-phosphate + NADPH + H+ (R03443, EC 1.2.1.38). Catalysed by N-acetyl-gamma-glutamyl-phosphate reductase: argC (OF852_04625).
4) N-Acetyl-L-glutamate 5-semialdehyde <=> N-Acetylornithine. N-Acetylornithine + 2-Oxoglutarate <=> N-Acetyl-L-glutamate 5-semialdehyde + L-Glutamate (R02283, EC 2.6.1.11). Catalysed by acetylornithine/N-succinyldiaminopimelate aminotransferase: OF852_04610.
5) N-Acetylornithine <=> L-Ornithine. N-Acetylornithine + L-Glutamate <=> L-Ornithine + N-Acetyl-L-glutamate (R02282, EC 2.3.1.35). Catalysed by glutamate N-acetyltransferase / amino-acid N-acetyltransferase: argJ.

Guanine ribonucleotide biosynthesis, IMP => GDP,GTP (module M00050, complete in this genome):
1) IMP <=> Xanthosine 5'-phosphate. IMP + NAD+ + H2O <=> Xanthosine 5'-phosphate + NADH + H+ (R01130, EC 1.1.1.205). Catalysed by IMP dehydrogenase: guaB (OF852_12530), OF852_12540.
2) Xanthosine 5'-phosphate <=> GMP. ATP + Xanthosine 5'-phosphate + Ammonia <=> AMP + Diphosphate + GMP (R01230, EC 6.3.5.2). Catalysed by GMP synthase (glutamine-hydrolysing): guaA (OF852_12575). Alternatively: ATP + Xanthosine 5'-phosphate + L-Glutamine + H2O <=> AMP + Diphosphate + GMP + L-Glutamate (R01231, EC 6.3.5.2). Catalysed by GMP synthase (glutamine-hydrolysing): guaA.
3) GMP <=> GDP. ATP + GMP <=> ADP + GDP (R00332, EC 2.7.4.8). Catalysed by guanylate kinase: gmk (OF852_03430).
4) GDP <=> GTP. ATP + GDP <=> ADP + GTP (R00330, EC 2.7.4.6). Catalysed by nucleoside-diphosphate kinase: ndk.

Pyrimidine ribonucleotide biosynthesis, UMP => UDP/UTP,CDP/CTP (module M00052, complete in this genome):
1) UMP <=> UDP. ATP + UMP <=> ADP + UDP (R00158, EC 2.7.4.22). Catalysed by uridylate kinase: pyrH (OF852_06195).
2) UDP <=> UTP. ATP + UDP <=> ADP + UTP (R00156, EC 2.7.4.6). Catalysed by nucleoside-diphosphate kinase: ndk.
3) UTP <=> CTP. ATP + UTP + Ammonia <=> ADP + Orthophosphate + CTP (R00571, EC 6.3.4.2). Catalysed by CTP synthase: OF852_04515. Alternatively: ATP + UTP + L-Glutamine + H2O <=> ADP + Orthophosphate + CTP + L-Glutamate (R00573, EC 6.3.4.2). Catalysed by CTP synthase: OF852_04515.
4) CTP <=> CDP. ATP + CDP <=> ADP + CTP (R00570, EC 2.7.4.6). Catalysed by nucleoside-diphosphate kinase: ndk.

Coenzyme A biosynthesis, pantothenate => CoA (module M00120, complete in this genome):
1) Pantothenate <=> D-4'-Phosphopantothenate. ATP + Pantothenate <=> ADP + D-4'-Phosphopantothenate (R03018, EC 2.7.1.33). Catalysed by type I pantothenate kinase: coaA (OF852_12435).
2) D-4'-Phosphopantothenate <=> (R)-4'-Phosphopantothenoyl-L-cysteine. CTP + D-4'-Phosphopantothenate + L-Cysteine <=> CMP + Diphosphate + (R)-4'-Phosphopantothenoyl-L-cysteine (R04231, EC 6.3.2.5). Catalysed by phosphopantothenoylcysteine decarboxylase / phosphopantothenate---cysteine ligase: coaBC (OF852_03420).
3) (R)-4'-Phosphopantothenoyl-L-cysteine <=> Pantetheine 4'-phosphate. (R)-4'-Phosphopantothenoyl-L-cysteine <=> Pantetheine 4'-phosphate + CO2 (R03269, EC 4.1.1.36). Catalysed by phosphopantothenoylcysteine decarboxylase / phosphopantothenate---cysteine ligase: coaBC.
4) Pantetheine 4'-phosphate <=> Dephospho-CoA. ATP + Pantetheine 4'-phosphate <=> Diphosphate + Dephospho-CoA (R03035, EC 2.7.7.3). Catalysed by pantetheine-phosphate adenylyltransferase: coaD (OF852_06460).
5) Dephospho-CoA <=> CoA. ATP + Dephospho-CoA <=> ADP + CoA (R00130, EC 2.7.1.24). Catalysed by dephospho-CoA kinase: coaE (OF852_03225).

Adenine ribonucleotide biosynthesis, IMP => ADP,ATP (module M00049, complete in this genome):
1) IMP <=> N6-(1,2-Dicarboxyethyl)-AMP. GTP + IMP + L-Aspartate <=> GDP + Orthophosphate + N6-(1,2-Dicarboxyethyl)-AMP (R01135, EC 6.3.4.4). Catalysed by adenylosuccinate synthase: OF852_10555.
2) N6-(1,2-Dicarboxyethyl)-AMP <=> AMP. N6-(1,2-Dicarboxyethyl)-AMP <=> Fumarate + AMP (R01083, EC 4.3.2.2). Catalysed by adenylosuccinate lyase: purB.
3) AMP <=> ADP. ATP + AMP <=> 2 ADP (R00127, EC 2.7.4.3). Catalysed by adenylate kinase: OF852_12360.
4) ADP <=> ATP. ATP + NDP <=> ADP + Nucleoside triphosphate (R00331, EC 2.7.4.6). Catalysed by nucleoside-diphosphate kinase: ndk.

UDP-Glc biosynthesis, Glc => UDP-Glc (module M00549, complete in this genome):
1) alpha-D-Glucose <=> alpha-D-Glucose 6-phosphate. Reaction R01786 (OF852_01800, OF852_04015, OF852_07410), as in step 1 of module M00001. Alternatively: Reaction R02189 (OF852_02470), as in step 1 of module M00001.
2) alpha-D-Glucose 6-phosphate <=> D-Glucose 1-phosphate. D-Glucose 1-phosphate <=> alpha-D-Glucose 6-phosphate (R00959, EC 5.4.2.2). Catalysed by phosphoglucomutase: pgm (OF852_09295).
3) D-Glucose 1-phosphate <=> UDP-glucose. UTP + D-Glucose 1-phosphate <=> Diphosphate + UDP-glucose (R00289, EC 2.7.7.9). Catalysed by UTP--glucose-1-phosphate uridylyltransferase: galU (OF852_13485).

Glycine cleavage system (module M00621, complete in this genome):
1) Glycine + Lipoylprotein <=> [Protein]-S8-aminomethyldihydrolipoyllysine + CO2 (R03425, EC 1.4.4.2). Catalysed by glycine cleavage system P protein (glycine dehydrogenase): gcvP (OF852_00580).
2) [Protein]-S8-aminomethyldihydrolipoyllysine + Tetrahydrofolate <=> Dihydrolipoylprotein + 5,10-Methylenetetrahydrofolate + Ammonia (R04125, EC 2.1.2.10). Catalysed by glycine cleavage system T protein (aminomethyltransferase): gcvT (OF852_00570).
3) Dihydrolipoylprotein <=> Lipoylprotein. Dihydrolipoylprotein + NAD+ <=> Lipoylprotein + NADH + H+ (R03815, EC 1.8.1.4). Catalysed by dihydrolipoyl dehydrogenase: lpdA.
4) From the substrate of step 2: Glycine + Tetrahydrofolate <=> Ammonia + 5,10-Methylenetetrahydrofolate. Glycine + Tetrahydrofolate + NAD+ <=> 5,10-Methylenetetrahydrofolate + Ammonia + CO2 + NADH + H+ (R01221, EC 1.4.1.27). Catalysed by glycine cleavage system P protein (glycine dehydrogenase): gcvP; dihydrolipoyl dehydrogenase: lpdA; glycine cleavage system T protein (aminomethyltransferase): gcvT; glycine cleavage system H protein: gcvH (OF852_00575).

Galactose degradation, Leloir pathway, galactose => alpha-D-glucose-1P (module M00632, complete in this genome):
1) D-Galactose <=> alpha-D-Galactose (R10619, EC 5.1.3.3). Catalysed by aldose 1-epimerase: OF852_07235.
2) alpha-D-Galactose <=> alpha-D-Galactose 1-phosphate. ATP + alpha-D-Galactose <=> ADP + alpha-D-Galactose 1-phosphate (R01092, EC 2.7.1.6). Catalysed by galactokinase: galK (OF852_07255).
3) alpha-D-Galactose 1-phosphate + UDP-glucose <=> UDP-alpha-D-galactose + D-Glucose 1-phosphate. UDP-glucose + alpha-D-Galactose 1-phosphate <=> D-Glucose 1-phosphate + UDP-alpha-D-galactose (R00955, EC 2.7.7.12). Catalysed by UDPglucose--hexose-1-phosphate uridylyltransferase: galT (OF852_07250).
4) UDP-alpha-D-galactose <=> UDP-glucose. UDP-glucose <=> UDP-alpha-D-galactose (R00291, EC 5.1.3.2). Catalysed by UDP-glucose 4-epimerase: galE (OF852_12875).

Leucine biosynthesis, 2-oxoisovalerate => 2-oxoisocaproate (module M00432, complete in this genome):
1) 3-Methyl-2-oxobutanoic acid + Acetyl-CoA <=> alpha-Isopropylmalate. alpha-Isopropylmalate + CoA <=> Acetyl-CoA + 3-Methyl-2-oxobutanoic acid + H2O (R01213, EC 2.3.3.13). Catalysed by 2-isopropylmalate synthase: leuA (OF852_02150).
2) alpha-Isopropylmalate => (2R,3S)-3-Isopropylmalate. alpha-Isopropylmalate <=> 2-Isopropylmaleate + H2O (R03968, EC 4.2.1.33). Catalysed by 3-isopropylmalate/(R)-2-methylmalate dehydratase large subunit: leuC (OF852_06525), leuC (OF852_08055); 3-isopropylmalate/(R)-2-methylmalate dehydratase small subunit: leuD (OF852_06520), leuD (OF852_08060). Then: (2R,3S)-3-Isopropylmalate <=> 2-Isopropylmaleate + H2O (R04001, EC 4.2.1.33). Catalysed by 3-isopropylmalate/(R)-2-methylmalate dehydratase large subunit: leuC; 3-isopropylmalate/(R)-2-methylmalate dehydratase small subunit: leuD.
3) (2R,3S)-3-Isopropylmalate <=> 4-Methyl-2-oxopentanoate. (2R,3S)-3-Isopropylmalate + NAD+ <=> (2S)-2-Isopropyl-3-oxosuccinate + NADH + H+ (R04426, EC 1.1.1.85). Catalysed by 3-isopropylmalate dehydrogenase: OF852_06760, OF852_09150. Then: 4-Methyl-2-oxopentanoate + CO2 <=> (2S)-2-Isopropyl-3-oxosuccinate (R01652). Non-enzymatic.

Lipoic acid biosynthesis, plants and bacteria, octanoyl-ACP => dihydrolipoyl-E2/H (module M00881, complete in this genome):
1) Octanoyl-[acp] <=> [Lipoyl-carrier protein E2]-N6-octanoyl-L-lysine. Octanoyl-[acp] + Lipoyl-carrier protein E2 <=> [Lipoyl-carrier protein E2]-N6-octanoyl-L-lysine + Acyl-carrier protein (R12427, EC 2.3.1.181). Catalysed by lipoyl(octanoyl) transferase: lipB (OF852_02550).
2) [Lipoyl-carrier protein E2]-N6-octanoyl-L-lysine <=> Enzyme N6-(dihydrolipoyl)lysine. [Lipoyl-carrier protein E2]-N6-octanoyl-L-lysine + [Fe-S] cluster scaffold protein carrying a [4Fe-4S]2+ cluster + 2 S-Adenosyl-L-methionine + 2 Reduced [2Fe-2S] ferredoxin + 8 H+ <=> Enzyme N6-(dihydrolipoyl)lysine + [Fe-S] cluster scaffold protein + 2 Hydrogen sulfide + 4 Fe2+ + 2 L-Methionine + 2 5'-Deoxyadenosine + 2 Oxidized [2Fe-2S] ferredoxin (R12423, EC 2.8.1.8). Catalysed by lipoyl synthase: lipA (OF852_02545).
3) From the substrate of step 1: Octanoyl-[acp] <=> [Glycine cleavage system H]-N6-octanoyl-L-lysine. Octanoyl-[acp] + Glycine cleavage system H <=> [Glycine cleavage system H]-N6-octanoyl-L-lysine + Acyl-carrier protein (R12428, EC 2.3.1.181). Catalysed by lipoyl(octanoyl) transferase: lipB.
4) [Glycine cleavage system H]-N6-octanoyl-L-lysine <=> Dihydrolipoylprotein. [Glycine cleavage system H]-N6-octanoyl-L-lysine + [Fe-S] cluster scaffold protein carrying a [4Fe-4S]2+ cluster + 2 S-Adenosyl-L-methionine + 2 Reduced [2Fe-2S] ferredoxin + 8 H+ <=> Dihydrolipoylprotein + [Fe-S] cluster scaffold protein + 2 Hydrogen sulfide + 4 Fe2+ + 2 L-Methionine + 2 5'-Deoxyadenosine + 2 Oxidized [2Fe-2S] ferredoxin (R12424, EC 2.8.1.8). Catalysed by lipoyl synthase: lipA.

Thiamine salvage pathway, HMP/HET => TMP (module M00899, complete in this genome):
1) 5-(2-Hydroxyethyl)-4-methylthiazole <=> 4-Methyl-5-(2-phosphooxyethyl)thiazole. ATP + 5-(2-Hydroxyethyl)-4-methylthiazole <=> ADP + 4-Methyl-5-(2-phosphooxyethyl)thiazole (R04448, EC 2.7.1.50). Catalysed by hydroxyethylthiazole kinase: thiM (OF852_04320).
2) New starting compound: 4-Amino-5-hydroxymethyl-2-methylpyrimidine <=> 4-Amino-2-methyl-5-(phosphooxymethyl)pyrimidine. ATP + 4-Amino-5-hydroxymethyl-2-methylpyrimidine <=> ADP + 4-Amino-2-methyl-5-(phosphooxymethyl)pyrimidine (R03471, EC 2.7.1.49). Catalysed by hydroxymethylpyrimidine kinase / phosphomethylpyrimidine kinase / thiamine-phosphate diphosphorylase: OF852_04310.
3) 4-Amino-2-methyl-5-(phosphooxymethyl)pyrimidine <=> 4-Amino-5-hydroxymethyl-2-methylpyrimidine diphosphate. ATP + 4-Amino-2-methyl-5-(phosphooxymethyl)pyrimidine <=> ADP + 4-Amino-5-hydroxymethyl-2-methylpyrimidine diphosphate (R04509, EC 2.7.4.7). Catalysed by hydroxymethylpyrimidine kinase / phosphomethylpyrimidine kinase / thiamine-phosphate diphosphorylase: OF852_04310.
4) 4-Amino-5-hydroxymethyl-2-methylpyrimidine diphosphate + 4-Methyl-5-(2-phosphooxyethyl)thiazole <=> Thiamin monophosphate. 4-Amino-5-hydroxymethyl-2-methylpyrimidine diphosphate + 4-Methyl-5-(2-phosphooxyethyl)thiazole <=> Diphosphate + Thiamin monophosphate (R03223, EC 2.5.1.3). Catalysed by thiamine-phosphate pyrophosphorylase: thiE (OF852_04315); hydroxymethylpyrimidine kinase / phosphomethylpyrimidine kinase / thiamine-phosphate diphosphorylase: OF852_04310.

Serine biosynthesis, glycerate-3P => serine (module M00020, complete in this genome):
1) 3-Phospho-D-glycerate <=> 3-Phosphonooxypyruvate. 3-Phospho-D-glycerate + NAD+ <=> 3-Phosphonooxypyruvate + NADH + H+ (R01513, EC 1.1.1.95). Catalysed by D-3-phosphoglycerate dehydrogenase / 2-oxoglutarate reductase: serA (OF852_06790).
2) 3-Phosphonooxypyruvate <=> O-Phospho-L-serine. O-Phospho-L-serine + 2-Oxoglutarate <=> 3-Phosphonooxypyruvate + L-Glutamate (R04173, EC 2.6.1.52). Catalysed by phosphoserine aminotransferase: serC (OF852_13255).
3) O-Phospho-L-serine <=> L-Serine. O-Phospho-L-serine + H2O <=> L-Serine + Orthophosphate (R00582, EC 3.1.3.3). Catalysed by phosphoserine phosphatase: serB (OF852_03065).

C10-C20 isoprenoid biosynthesis, bacteria (module M00364, complete in this genome):
1) Dimethylallyl diphosphate + Isopentenyl diphosphate <=> Geranyl diphosphate. Dimethylallyl diphosphate + Isopentenyl diphosphate <=> Diphosphate + Geranyl diphosphate (R01658, EC 2.5.1.1). Catalysed by geranylgeranyl diphosphate synthase, type I: OF852_03985.
2) Geranyl diphosphate + Isopentenyl diphosphate <=> trans,trans-Farnesyl diphosphate. Geranyl diphosphate + Isopentenyl diphosphate <=> Diphosphate + trans,trans-Farnesyl diphosphate (R02003, EC 2.5.1.10). Catalysed by geranylgeranyl diphosphate synthase, type I: OF852_03985.
3) trans,trans-Farnesyl diphosphate + Isopentenyl diphosphate <=> Geranylgeranyl diphosphate. trans,trans-Farnesyl diphosphate + Isopentenyl diphosphate <=> Diphosphate + Geranylgeranyl diphosphate (R02061, EC 2.5.1.29). Catalysed by geranylgeranyl diphosphate synthase, type I: OF852_03985.

Proline biosynthesis, glutamate => proline (module M00015, complete in this genome):
1) L-Glutamate <=> L-Glutamyl 5-phosphate. ATP + L-Glutamate <=> ADP + L-Glutamyl 5-phosphate (R00239, EC 2.7.2.11). Catalysed by glutamate 5-kinase: proB (OF852_05215).
2) L-Glutamyl 5-phosphate <=> L-Glutamate 5-semialdehyde. L-Glutamate 5-semialdehyde + Orthophosphate + NADP+ <=> L-Glutamyl 5-phosphate + NADPH + H+ (R03313, EC 1.2.1.41). Catalysed by glutamate-5-semialdehyde dehydrogenase: OF852_05210.
3) L-Glutamate 5-semialdehyde <=> (S)-1-Pyrroline-5-carboxylate. L-Glutamate 5-semialdehyde <=> (S)-1-Pyrroline-5-carboxylate + H2O (R03314). Non-enzymatic.
4) (S)-1-Pyrroline-5-carboxylate <=> L-Proline. L-Proline + NADP+ <=> (S)-1-Pyrroline-5-carboxylate + NADPH + H+ (R01251, EC 1.5.1.2). Catalysed by pyrroline-5-carboxylate reductase: proC (OF852_08835).

dTDP-L-Rha biosynthesis, Glc-1P => dTDP-L-Rha (module M00793, complete in this genome):
1) D-Glucose 1-phosphate <=> dTDP-glucose. dTTP + D-Glucose 1-phosphate <=> Diphosphate + dTDP-glucose (R02328, EC 2.7.7.24). Catalysed by glucose-1-phosphate thymidylyltransferase: rfbA (OF852_12700).
2) dTDP-glucose <=> dTDP-4-oxo-6-deoxy-D-glucose. dTDP-glucose <=> dTDP-4-oxo-6-deoxy-D-glucose + H2O (R06513, EC 4.2.1.46). Catalysed by dTDP-glucose 4,6-dehydratase: rfbB (OF852_12680).
3) dTDP-4-oxo-6-deoxy-D-glucose <=> dTDP-4-dehydro-beta-L-rhamnose. Reaction R06514.
4) dTDP-4-dehydro-beta-L-rhamnose <=> dTDP-L-rhamnose. dTDP-L-rhamnose + NADP+ <=> dTDP-4-dehydro-beta-L-rhamnose + NADPH + H+ (R02777, EC 1.1.1.133). Catalysed by dTDP-4-dehydrorhamnose reductase: rfbD (OF852_12675).

Cysteine biosynthesis, serine => cysteine (module M00021, complete in this genome):
1) L-Serine <=> O-Acetyl-L-serine. L-Serine + Acetyl-CoA <=> O-Acetyl-L-serine + CoA (R00586, EC 2.3.1.30). Catalysed by serine O-acetyltransferase: cysE (OF852_04120).
2) O-Acetyl-L-serine + Hydrogen sulfide <=> L-Cysteine. O-Acetyl-L-serine + Hydrogen sulfide <=> L-Cysteine + Acetate (R00897, EC 2.5.1.47). Catalysed by cysteine synthase: cysK (OF852_04125).

Phosphate acetyltransferase-acetate kinase pathway, acetyl-CoA => acetate (module M00579, complete in this genome):
1) Acetyl-CoA <=> Acetyl phosphate. Acetyl-CoA + Orthophosphate <=> CoA + Acetyl phosphate (R00230, EC 2.3.1.8). Catalysed by phosphate acetyltransferase: pta (OF852_08080).
2) Acetyl phosphate <=> Acetate. ATP + Acetate <=> ADP + Acetyl phosphate (R00315, EC 2.7.2.1). Catalysed by acetate kinase: OF852_08075.

Proline degradation, proline => glutamate (module M00970, complete in this genome):
1) L-Proline <=> (S)-1-Pyrroline-5-carboxylate. L-Proline + Quinone <=> (S)-1-Pyrroline-5-carboxylate + Hydroquinone (R01253, EC 1.5.5.2). Catalysed by RHH-type transcriptional regulator, proline utilization regulon repressor / proline dehydrogenase / delta 1-pyrroline-5-carboxylate dehydrogenase: OF852_09525.
2) (S)-1-Pyrroline-5-carboxylate <=> L-Glutamate 5-semialdehyde. L-Glutamate 5-semialdehyde <=> (S)-1-Pyrroline-5-carboxylate + H2O (R03314). Non-enzymatic.
3) L-Glutamate 5-semialdehyde <=> L-Glutamate. L-Glutamate 5-semialdehyde + NADP+ + H2O <=> L-Glutamate + NADPH + H+ (R13148, EC 1.2.1.88). Catalysed by RHH-type transcriptional regulator, proline utilization regulon repressor / proline dehydrogenase / delta 1-pyrroline-5-carboxylate dehydrogenase: OF852_09525.

beta-Oxidation (module M00087, partly present):
1) Palmitoyl-CoA <=> trans-Hexadec-2-enoyl-CoA. Palmitoyl-CoA + FAD <=> trans-Hexadec-2-enoyl-CoA + FADH2 (R01279, EC 1.3.3.6). Catalysed by acyl-CoA oxidase: OF852_08870.
2) trans-Hexadec-2-enoyl-CoA <=> (S)-3-Hydroxyhexadecanoyl-CoA. Reaction R04738.
3) (S)-3-Hydroxyhexadecanoyl-CoA <=> 3-Oxopalmitoyl-CoA. Reaction R04737.
4) 3-Oxopalmitoyl-CoA <=> Tetradecanoyl-CoA + Acetyl-CoA. Tetradecanoyl-CoA + Acetyl-CoA <=> CoA + 3-Oxopalmitoyl-CoA (R03991, EC 2.3.1.16). Catalysed by acetyl-CoA acyltransferase: OF852_02705.
5) Tetradecanoyl-CoA <=> trans-Tetradec-2-enoyl-CoA. Tetradecanoyl-CoA + FAD <=> trans-Tetradec-2-enoyl-CoA + FADH2 (R03990, EC 1.3.3.6). Catalysed by acyl-CoA oxidase: OF852_08870.
6) trans-Tetradec-2-enoyl-CoA <=> (S)-3-Hydroxytetradecanoyl-CoA. Reaction R04740.
7) (S)-3-Hydroxytetradecanoyl-CoA <=> 3-Oxotetradecanoyl-CoA. Reaction R04739.
8) 3-Oxotetradecanoyl-CoA <=> Lauroyl-CoA + Acetyl-CoA. Lauroyl-CoA + Acetyl-CoA <=> CoA + 3-Oxotetradecanoyl-CoA (R03858, EC 2.3.1.16). Catalysed by acetyl-CoA acyltransferase: OF852_02705.
9) Lauroyl-CoA <=> 2-trans-Dodecenoyl-CoA. Lauroyl-CoA + FAD <=> 2-trans-Dodecenoyl-CoA + FADH2 (R03857, EC 1.3.3.6). Catalysed by acyl-CoA oxidase: OF852_08870.
10) 2-trans-Dodecenoyl-CoA <=> (S)-3-Hydroxydodecanoyl-CoA. Reaction R04170.
11) (S)-3-Hydroxydodecanoyl-CoA <=> 3-Oxododecanoyl-CoA. Reaction R04741.
12) 3-Oxododecanoyl-CoA <=> Decanoyl-CoA + Acetyl-CoA. Decanoyl-CoA + Acetyl-CoA <=> CoA + 3-Oxododecanoyl-CoA (R04742, EC 2.3.1.16). Catalysed by acetyl-CoA acyltransferase: OF852_02705.
13) Decanoyl-CoA <=> trans-Dec-2-enoyl-CoA. Decanoyl-CoA + FAD <=> trans-Dec-2-enoyl-CoA + FADH2 (R04754, EC 1.3.3.6). Catalysed by acyl-CoA oxidase: OF852_08870.
14) trans-Dec-2-enoyl-CoA <=> (S)-Hydroxydecanoyl-CoA. Reaction R04744.
15) (S)-Hydroxydecanoyl-CoA <=> 3-Oxodecanoyl-CoA. Reaction R04743.
16) 3-Oxodecanoyl-CoA <=> Octanoyl-CoA + Acetyl-CoA. Octanoyl-CoA + Acetyl-CoA <=> CoA + 3-Oxodecanoyl-CoA (R03778, EC 2.3.1.16). Catalysed by acetyl-CoA acyltransferase: OF852_02705.
17) Octanoyl-CoA <=> trans-Oct-2-enoyl-CoA. Octanoyl-CoA + FAD <=> trans-Oct-2-enoyl-CoA + FADH2 (R03777, EC 1.3.3.6). Catalysed by acyl-CoA oxidase: OF852_08870.
18) trans-Oct-2-enoyl-CoA <=> (S)-3-Hydroxyoctanoyl-CoA. Reaction R04746.
19) (S)-3-Hydroxyoctanoyl-CoA <=> 3-Oxooctanoyl-CoA. Reaction R04745.
20) 3-Oxooctanoyl-CoA <=> Hexanoyl-CoA + Acetyl-CoA. Hexanoyl-CoA + Acetyl-CoA <=> CoA + 3-Oxooctanoyl-CoA (R04747, EC 2.3.1.16). Catalysed by acetyl-CoA acyltransferase: OF852_02705.
21) Hexanoyl-CoA <=> trans-Hex-2-enoyl-CoA. Hexanoyl-CoA + FAD <=> trans-Hex-2-enoyl-CoA + FADH2 (R04751, EC 1.3.3.6). Catalysed by acyl-CoA oxidase: OF852_08870.
22) trans-Hex-2-enoyl-CoA <=> (S)-Hydroxyhexanoyl-CoA. Reaction R04749.
23) (S)-Hydroxyhexanoyl-CoA <=> 3-Oxohexanoyl-CoA. Reaction R04748.
24) 3-Oxohexanoyl-CoA <=> Butanoyl-CoA + Acetyl-CoA. Acetyl-CoA + Butanoyl-CoA <=> CoA + 3-Oxohexanoyl-CoA (R01177, EC 2.3.1.16, 2.3.1.9). Catalysed by acetyl-CoA C-acetyltransferase: OF852_04165; acetyl-CoA acyltransferase: OF852_02705.
25) Butanoyl-CoA <=> Crotonoyl-CoA. Butanoyl-CoA + FAD <=> FADH2 + Crotonoyl-CoA (R01175, EC 1.3.3.6). Catalysed by acyl-CoA oxidase: OF852_08870.
26) Crotonoyl-CoA <=> (S)-3-Hydroxybutanoyl-CoA. Reaction R03026.
27) (S)-3-Hydroxybutanoyl-CoA <=> Acetoacetyl-CoA. Reaction R01975.
28) Acetoacetyl-CoA <=> Acetyl-CoA. 2 Acetyl-CoA <=> CoA + Acetoacetyl-CoA (R00238, EC 2.3.1.16, 2.3.1.9). Catalysed by acetyl-CoA C-acetyltransferase: OF852_04165; acetyl-CoA acyltransferase: OF852_02705.

Tetrahydrofolate biosynthesis, GTP => THF (module M00126, partly present):
1) GTP <=> Formamidopyrimidine nucleoside triphosphate. GTP + H2O <=> Formamidopyrimidine nucleoside triphosphate (R00428, EC 3.5.4.16). Catalysed by GTP cyclohydrolase IA: folE (OF852_11605).
2) Formamidopyrimidine nucleoside triphosphate <=> 2,5-Diaminopyrimidine nucleoside triphosphate. Formamidopyrimidine nucleoside triphosphate + H2O <=> 2,5-Diaminopyrimidine nucleoside triphosphate + Formate (R05046, EC 3.5.4.16). Catalysed by GTP cyclohydrolase IA: folE.
3) 2,5-Diaminopyrimidine nucleoside triphosphate <=> 2,5-Diamino-6-(5'-triphosphoryl-3',4'-trihydroxy-2'-oxopentyl)-amino-4-oxopyrimidine (R05048, EC 3.5.4.16). Catalysed by GTP cyclohydrolase IA: folE.
4) 2,5-Diamino-6-(5'-triphosphoryl-3',4'-trihydroxy-2'-oxopentyl)-amino-4-oxopyrimidine <=> 7,8-Dihydroneopterin 3'-triphosphate. 7,8-Dihydroneopterin 3'-triphosphate + H2O <=> 2,5-Diamino-6-(5'-triphosphoryl-3',4'-trihydroxy-2'-oxopentyl)-amino-4-oxopyrimidine (R04639, EC 3.5.4.16). Catalysed by GTP cyclohydrolase IA: folE.
5) 7,8-Dihydroneopterin 3'-triphosphate <=> Dihydroneopterin phosphate. Reaction R04638.
6) Dihydroneopterin phosphate <=> 7,8-Dihydroneopterin. Reaction R04621.
* Alternative to steps 5-6: 7,8-Dihydroneopterin 3'-triphosphate <=> 7,8-Dihydroneopterin. 7,8-Dihydroneopterin 3'-triphosphate + 3 H2O <=> 7,8-Dihydroneopterin + 3 Orthophosphate (R04620, EC 3.1.3.1). Catalysed by alkaline phosphatase: phoA (OF852_02950).
7) 7,8-Dihydroneopterin <=> 6-(Hydroxymethyl)-7,8-dihydropterin. 7,8-Dihydroneopterin <=> Glycolaldehyde + 6-(Hydroxymethyl)-7,8-dihydropterin (R03504, EC 4.1.2.25). Catalysed by 7,8-dihydroneopterin aldolase/epimerase/oxygenase: folB (OF852_11615).
8) 6-(Hydroxymethyl)-7,8-dihydropterin <=> 6-Hydroxymethyl-7,8-dihydropterin diphosphate. ATP + 6-(Hydroxymethyl)-7,8-dihydropterin <=> AMP + 6-Hydroxymethyl-7,8-dihydropterin diphosphate (R03503, EC 2.7.6.3). Catalysed by 2-amino-4-hydroxy-6-hydroxymethyldihydropteridine diphosphokinase: folK (OF852_11620).
9) From the product of step 7: 6-(Hydroxymethyl)-7,8-dihydropterin <=> Dihydropteroate. 6-(Hydroxymethyl)-7,8-dihydropterin + 4-Aminobenzoate <=> Dihydropteroate + H2O (R03066, EC 2.5.1.15). Catalysed by dihydropteroate synthase: folP (OF852_11610).
10) From the product of step 8: 6-Hydroxymethyl-7,8-dihydropterin diphosphate <=> Dihydropteroate. 6-Hydroxymethyl-7,8-dihydropterin diphosphate + 4-Aminobenzoate <=> Diphosphate + Dihydropteroate (R03067, EC 2.5.1.15). Catalysed by dihydropteroate synthase: folP.
11) Dihydropteroate <=> Dihydrofolate. Reaction R02237.
12) Dihydrofolate <=> Tetrahydrofolate. Reaction R00936 or R00939.

Riboflavin biosynthesis, plants and bacteria, GTP => riboflavin/FMN/FAD (module M00125, partly present):
1) GTP <=> 2,5-Diamino-6-(5-phospho-D-ribosylamino)pyrimidin-4(3H)-one. GTP + 4 H2O <=> Formate + 2,5-Diamino-6-(5-phospho-D-ribosylamino)pyrimidin-4(3H)-one + 2 Orthophosphate (R00425, EC 3.5.4.25). Catalysed by 3,4-dihydroxy 2-butanone 4-phosphate synthase / GTP cyclohydrolase II: ribB (OF852_07785).
2) 2,5-Diamino-6-(5-phospho-D-ribosylamino)pyrimidin-4(3H)-one <=> 5-Amino-6-(5'-phosphoribosylamino)uracil. 2,5-Diamino-6-(5-phospho-D-ribosylamino)pyrimidin-4(3H)-one + H2O <=> 5-Amino-6-(5'-phosphoribosylamino)uracil + Ammonia (R03459, EC 3.5.4.26). Catalysed by diaminohydroxyphosphoribosylaminopyrimidine deaminase / 5-amino-6-(5-phosphoribosylamino)uracil reductase: ribD (OF852_07775).
3) 5-Amino-6-(5'-phosphoribosylamino)uracil <=> 5-Amino-6-(5'-phospho-D-ribitylamino)uracil. 5-Amino-6-(5'-phospho-D-ribitylamino)uracil + NADP+ <=> 5-Amino-6-(5'-phosphoribosylamino)uracil + NADPH + H+ (R03458, EC 1.1.1.193). Catalysed by diaminohydroxyphosphoribosylaminopyrimidine deaminase / 5-amino-6-(5-phosphoribosylamino)uracil reductase: ribD.
4) 5-Amino-6-(5'-phospho-D-ribitylamino)uracil <=> 5-Amino-6-(1-D-ribitylamino)uracil. Reaction R07280.
